Bacteroides_40 (cgj-tang/MAMBO_MCMC_run): genome-scale metabolic model of an organism or community that the file does not name
File Bacteroides_40.xml in the GitHub repository cgj-tang/MAMBO_MCMC_run.

The model has 997 reactions, 969 metabolites and 756 genes. Metabolites by compartment: cytosol_0 907, extracellular_0 62.
The model file names no subsystems; reactions are grouped by the subsystem or pathway that their identifiers have in BiGG, VMH, KEGG or MetaCyc, so a group may be only a fragment of its pathway.

Subsystems (reactions, genes):
- Reactions with no subsystem: 285, 255
- Transport: 72, 67
- Exchange and demand reactions: 64, 0
- Purine metabolism: 55, 39
- Pyrimidine metabolism: 46, 41
- Fatty acid biosynthesis: 33, 21
- Porphyrin and chlorophyll metabolism: 33, 19
- Phenylalanine, tyrosine and tryptophan biosynthesis: 19, 18
- Glycine, serine and threonine metabolism: 18, 20
- Lipopolysaccharide biosynthesis: 18, 13
- Ubiquinone and other terpenoid-quinone biosynthesis: 16, 8
- Alanine, aspartate and glutamate metabolism: 15, 22
- Histidine metabolism: 14, 14
- Glycolysis / Gluconeogenesis: 14, 17
- Amino sugar and nucleotide sugar metabolism: 14, 39
- Terpenoid backbone biosynthesis: 13, 8
- Folate biosynthesis: 13, 12
- Arginine and proline metabolism: 13, 11
- Cysteine and methionine metabolism: 12, 16
- Vitamin B6 metabolism: 12, 7
- Nicotinate and nicotinamide metabolism: 12, 12
- Pentose phosphate pathway: 11, 11
- Pantothenate and CoA biosynthesis: 11, 8
- Starch and sucrose metabolism: 10, 19
- Citrate cycle (TCA cycle): 9, 9
- Valine, leucine and isoleucine biosynthesis: 9, 6
- Pentose and glucuronate interconversions: 8, 12
- Fructose and mannose metabolism: 8, 10
- One carbon pool by folate: 8, 5
- Lysine biosynthesis: 7, 7
- Thiamine metabolism: 7, 8
- Pyruvate metabolism: 7, 11
- Galactose metabolism: 7, 16
- Streptomycin biosynthesis: 6, 21
- Peptidoglycan biosynthesis: 6, 4
- Riboflavin metabolism: 6, 4
- Propanoate metabolism: 6, 9
- Valine, leucine and isoleucine degradation: 5, 4
- Glycerophospholipid metabolism: 4, 3
- Biotin metabolism: 4, 5
- D-Glutamine and D-glutamate metabolism: 3, 3
- Methane metabolism: 3, 5
- Nitrogen metabolism: 3, 2
- Glyoxylate and dicarboxylate metabolism: 3, 3
- Taurine and hypotaurine metabolism: 2, 2
- Lysine degradation: 2, 1
- superpathway of chorismate metabolism: 2, 2
- D-Alanine metabolism: 2, 2
- Inositol phosphate metabolism: 2, 1
- beta-Alanine metabolism: 2, 2
- Butanoate metabolism: 2, 7
- Phosphonate and phosphinate metabolism: 2, 2
- Glutathione metabolism: 2, 5
- Carbon fixation in photosynthetic organisms: 2, 3
- long-chain fatty acid activation: 2, 6
- aerobic respiration I (cytochrome c): 2, 3
- Lipid A-core biosynthesis (E. coli K-12): 2, 0
- Lipoic acid metabolism: 1, 1
- poly(ribitol phosphate) wall teichoic acid biosynthesis I (B. subtilis): 1, 1
- spermine and spermidine degradation I: 1, 1
- pentose phosphate pathway (oxidative branch) I: 1, 1
- superoxide radicals degradation: 1, 1
- Aminobenzoate degradation: 1, 3
- ophiobolin F biosynthesis: 1, 1
- Biosynthesis of siderophore group nonribosomal peptides: 1, 1
- superpathway of (Kdo)2-lipid A biosynthesis: 1, 1
- ATP biosynthesis: 1, 8
- sedoheptulose bisphosphate bypass: 1, 2
- superpathway of methylglyoxal degradation: 1, 1
- Butirosin and neomycin biosynthesis: 1, 1
- pyruvate to cytochrome bo oxidase electron transfer: 1, 1
- superpathway of purine nucleotides de novo biosynthesis II: 1, 1
- L-lysine biosynthesis I: 1, 2
- superpathway of histidine, purine, and pyrimidine biosynthesis: 1, 3
- Phenylalanine metabolism: 1, 2
- enterobacterial common antigen biosynthesis: 1, 3
- choline-O-sulfate degradation: 1, 2
- Carbon fixation pathways in prokaryotes: 1, 2
- (aminomethyl)phosphonate degradation: 1, 1
- acetoin degradation: 1, 3
- aminopropanol phosphate biosynthesis II: 1, 0
- Tropane, piperidine and pyridine alkaloid biosynthesis: 1, 0
- superpathway of phospholipid biosynthesis I (bacteria): 1, 0
- L-isoleucine degradation I: 1, 0
- Sulfur metabolism: 1, 0
- L-leucine degradation I: 1, 0

Biomass reaction GramNegativeBiomass auto biomass: 35.5403 H2O + 40.1102 ATP + 0.00309647 NAD + 0.00309647 NADP + 0.00309647 CoA + 0.00309647 FAD + 0.00309647 Pyridoxal phosphate + 0.00309647 S-Adenosyl-L-methionine + 0.219088 L-Glutamate + 0.00309647 Heme + 0.00309647 Mn2+ + 0.50987 Glycine + 0.00309647 Zn2+ + 0.427934 L-Alanine + 0.135407 GTP + 0.285438 L-Lysine + 0.200831 L-Aspartate + 0.00309647 GSH + 0.00309647 Sulfate + 0.246697 L-Arginine + 0.0841036 CTP + 0.219088 L-Glutamine + 0.179456 L-Serine + 0.00309647 TPP + 0.00309647 Cu2+ + 0.127801 L-Methionine + 0.0908319 UTP + 0.00309647 Ca2+ + 0.0472019 L-Tryptophan + 0.154519 L-Phenylalanine + 0.120677 L-Tyrosine + 0.0761465 L-Cysteine + 0.00309647 Tetrahydrofolate + 0.00309647 Cl- + 0.375389 L-Leucine + 0.0182724 dATP + 0.00309647 Putrescine + 0.0792636 L-Histidine + 0.184355 L-Proline + 0.200831 L-Asparagine + 0.00309647 Co2+ + 0.352233 L-Valine + 0.211073 L-Threonine + 0.00309647 Calomide + 0.00309647 10-Formyltetrahydrofolate + 0.00309647 K+ + 0.00309647 Riboflavin + 0.0137713 dGTP + 0.00309647 Mg + 0.00309647 Spermidine + 0.241799 L-Isoleucine + 0.00309647 5-Methyltetrahydrofolate + 0.0137713 dCTP + 0.0182724 TTP + 0.00309647 Siroheme + 0.0250106 Bactoprenyl diphosphate + 0.00309647 Fe2+ + 0.00309647 fe3 + 0.00309647 ACP + 0.00309647 2-Demethylmenaquinone 8 + 0.0250106 core oligosaccharide lipid A + 0.00309647 Menaquinone 8 + 0.010648 phosphatidylethanolamine dioctadecanoyl + 0.010648 Phosphatidylglycerol dioctadecanoyl + 0.00309647 Ubiquinone-8 + 0.0250106 Peptidoglycan polymer (n subunits) + 0.010648 Diisoheptadecanoylphosphatidylethanolamine + 0.010648 Dianteisoheptadecanoylphosphatidylethanolamine + 0.010648 Diisoheptadecanoylphosphatidylglycerol + 0.010648 Dianteisoheptadecanoylphosphatidylglycerol + 0.010648 Stearoylcardiolipin (B. subtilis) + 0.010648 Isoheptadecanoylcardiolipin (B. subtilis) + 0.010648 Anteisoheptadecanoylcardiolipin (B. subtilis) + Protein biosynthesis + DNA replication + RNA transcription => 40 ADP + 39.9969 Phosphate + 0.484605 PPi + 40 H+ + 0.00309647 Dimethylbenzimidazole + 0.00309647 Cobinamide + Biomass + 0.00309647 apo-ACP + 0.0250106 Peptidoglycan polymer (n-1 subunits)